De Novo Triacylglycerol Biosynthesis TG(a-25:0/a-17:0/i-22:0) (SMP0039197, PW040101)

Organism: Homo sapiens
Category: Metabolic

Description
A triglyceride (TG, triacylglycerol, TAG, or triacylglyceride) is an ester derived from glycerol and three fatty acids. Triglycerides are the main constituents of body fat in humans and other animals, as well as vegetable fat. They are also present in the blood to enable the bidirectional transference of adipose fat and blood glucose from the liver, and are a major component of human skin oils. (Wikipedia) De novo biosynthesis of triglycerides is also known as the phosphatidic acid pathway, and it is mainly associated with the liver and adipose tissue. All membrane-localized enzymes are coloured dark green in the image. First, dihydroxyacetone phosphate (or glycerone phosphate) from glycolysis is used by the cytosolic enzyme glycerol-3-phosphate dehydrogenase [NAD(+)] to synthesize sn-glycerol 3-phosphate. Second, the mitochondrial outer membrane enzyme glycerol-3-phosphate acyltransferase esterifies an acyl-group to the sn-1 position of sn-glycerol 3-phosphate to form 1-acyl-sn-glycerol 3-phosphate (lysophosphatidic acid or LPA). The next three steps are localized to the endoplasmic reticulum membrane. The enzyme 1-acyl-sn-glycerol-3-phosphate acyltransferase converts LPA into phosphatidic acid (1,2-diacyl-sn-glycerol 3-phosphate) by esterifying an acyl-group to the sn-2 position of the glycerol backbone. Next, magnesium-dependent phosphatidate phosphatase catalyzes the conversion of phosphatidic acid into diacylglycerol. Last, the enzyme diacylglycerol O-acyltransferase synthesizes triacylglycerol from diacylglycerol and a fatty acyl-CoA.

Steps
1. NADH + Dihydroxyacetone phosphate + Hydrogen Ion => NAD + Glycerol 3-phosphate; catalyst: Glycerol-3-phosphate dehydrogenase [NAD(+)], cytoplasmic (GPD1)
2. Anteisopentacosanoyl-CoA + Glycerol 3-phosphate => Coenzyme A + LPA(a-25:0/0:0); catalyst: Glycerol-3-phosphate acyltransferase 1, mitochondrial (GPAM)
3. LPA(a-25:0/0:0) + Anteisoheptadecanoyl-CoA => Coenzyme A + PA(a-25:0/a-17:0); catalyst: 1-acyl-sn-glycerol-3-phosphate acyltransferase alpha (AGPAT1)
4. PA(a-25:0/a-17:0) + Water => DG(a-25:0/a-17:0/0:0) + Phosphate; catalyst: Phosphatidate phosphatase LPIN1 (LPIN1)
5. DG(a-25:0/a-17:0/0:0) + Isodocosanoyl-CoA => Coenzyme A + TG(a-25:0/a-17:0/i-22:0); catalyst: Diacylglycerol O-acyltransferase 1 (DGAT1)

Linked pathways
Glycolysis via Dihydroxyacetone phosphate

Proteins
Glycerol-3-phosphate acyltransferase 1, mitochondrial (GPAM, Q9HCL2); Glycerol-3-phosphate dehydrogenase [NAD(+)], cytoplasmic (GPD1, P21695); 1-acyl-sn-glycerol-3-phosphate acyltransferase alpha (AGPAT1, Q99943); Diacylglycerol O-acyltransferase 1 (DGAT1, O75907); Phosphatidate phosphatase LPIN1 (LPIN1, Q14693)

Metabolites
Anteisoheptadecanoyl-CoA; Anteisopentacosanoyl-CoA; Coenzyme A; DG(a-25:0/a-17:0/0:0); Dihydroxyacetone phosphate; Glycerol 3-phosphate; Hydrogen Ion; Isodocosanoyl-CoA; LPA(a-25:0/0:0); NAD; NADH; PA(a-25:0/a-17:0); Phosphate; TG(a-25:0/a-17:0/i-22:0); Water

References
PMID 18238778, PMID 21873652, PMID 16214399, PMID 8944226, PMID 24549054, PMID 7772607, PMID 14702039, PMID 17974005